# Metabolic pathways - Mesoplasma syrphidae (part 1 of 2)
KEGG pathway msyr01100
Organism: Mesoplasma syrphidae (Prokaryotes > Bacteria > Mycoplasmatota > Mesoplasma)
Projected from a reference pathway through KEGG orthologs, so not all of it need apply to this organism.
Only part of this genome's gene assignments is listed here.
Class: Pathway map

[Glycolysis (Embden-Meyerhof pathway), glucose => pyruvate (module M00001, complete in this genome)]
(1) alpha-D-Glucose <=> alpha-D-Glucose 6-phosphate. ATP + alpha-D-Glucose <=> ADP + alpha-D-Glucose 6-phosphate (R01786, EC 2.7.1.2). Catalysed by glucokinase: CXP39_02045.
(2) alpha-D-Glucose 6-phosphate <=> D-Fructose 6-phosphate (R13199, EC 5.3.1.9). Catalysed by glucose-6-phosphate isomerase: CXP39_01280.
(3) D-Fructose 6-phosphate <=> D-Fructose 1,6-bisphosphate. ATP + D-Fructose 6-phosphate <=> ADP + D-Fructose 1,6-bisphosphate (R00756, EC 2.7.1.11). Catalysed by 6-phosphofructokinase 1: pfkA (CXP39_03000).
(4) D-Fructose 1,6-bisphosphate <=> Glycerone phosphate + D-Glyceraldehyde 3-phosphate (R01068, EC 4.1.2.13). Catalysed by fructose-bisphosphate aldolase, class II: fba (CXP39_00435).
(5) Glycerone phosphate <=> D-Glyceraldehyde 3-phosphate. D-Glyceraldehyde 3-phosphate <=> Glycerone phosphate (R01015, EC 5.3.1.1). Catalysed by triosephosphate isomerase (TIM): CXP39_03125.
(6) D-Glyceraldehyde 3-phosphate <=> 3-Phospho-D-glyceroyl phosphate. D-Glyceraldehyde 3-phosphate + Orthophosphate + NAD+ <=> 3-Phospho-D-glyceroyl phosphate + NADH + H+ (R01061, EC 1.2.1.12). Catalysed by glyceraldehyde 3-phosphate dehydrogenase (phosphorylating): gap (CXP39_00955).
(7) 3-Phospho-D-glyceroyl phosphate <=> 3-Phospho-D-glycerate. ATP + 3-Phospho-D-glycerate <=> ADP + 3-Phospho-D-glyceroyl phosphate (R01512, EC 2.7.2.3). Catalysed by phosphoglycerate kinase: pgk (CXP39_00960).
(8) 3-Phospho-D-glycerate <=> 2-Phospho-D-glycerate. 2-Phospho-D-glycerate <=> 3-Phospho-D-glycerate (R01518, EC 5.4.2.12). Catalysed by 2,3-bisphosphoglycerate-independent phosphoglycerate mutase: CXP39_03115.
(9) 2-Phospho-D-glycerate <=> Phosphoenolpyruvate. 2-Phospho-D-glycerate <=> Phosphoenolpyruvate + H2O (R00658, EC 4.2.1.11). Catalysed by enolase 1/2/3: CXP39_03025.
(10) Phosphoenolpyruvate <=> Pyruvate. ATP + Pyruvate <=> ADP + Phosphoenolpyruvate (R00200, EC 2.7.1.40). Catalysed by pyruvate kinase: pyk (CXP39_02995).

[Phosphate acetyltransferase-acetate kinase pathway, acetyl-CoA => acetate (module M00579, complete in this genome)]
(1) Acetyl-CoA <=> Acetyl phosphate. Acetyl-CoA + Orthophosphate <=> CoA + Acetyl phosphate (R00230, EC 2.3.1.8). Catalysed by phosphate acetyltransferase: pta (CXP39_00260).
(2) Acetyl phosphate <=> Acetate. ATP + Acetate <=> ADP + Acetyl phosphate (R00315, EC 2.7.2.1). Catalysed by acetate kinase: CXP39_00255.

[Reductive pentose phosphate cycle (Calvin cycle) (module M00165, partly present)]
(1) CO2 + D-Ribulose 1,5-bisphosphate <=> 3-Phospho-D-glycerate. Reaction R00024.
(2) 3-Phospho-D-glycerate <=> 3-Phospho-D-glyceroyl phosphate. Reaction R01512 (pgk), as in step 7 of module M00001.
(3) 3-Phospho-D-glyceroyl phosphate <=> D-Glyceraldehyde 3-phosphate. Reaction R01061 (gap), as in step 6 of module M00001.
(4) D-Glyceraldehyde 3-phosphate <=> Glycerone phosphate. Reaction R01015 (CXP39_03125), as in step 5 of module M00001.
(5) D-Glyceraldehyde 3-phosphate + Glycerone phosphate <=> D-Fructose 1,6-bisphosphate. Reaction R01068 (fba), as in step 4 of module M00001.
(6) D-Fructose 1,6-bisphosphate <=> D-Fructose 6-phosphate. Reaction R00762.
(7) D-Fructose 6-phosphate + D-Glyceraldehyde 3-phosphate <=> D-Erythrose 4-phosphate + D-Xylulose 5-phosphate (R01067, EC 2.2.1.1). Catalysed by transketolase: tkt (CXP39_02055).
(8) D-Erythrose 4-phosphate + Glycerone phosphate <=> Sedoheptulose 1,7-bisphosphate. Sedoheptulose 1,7-bisphosphate <=> Glycerone phosphate + D-Erythrose 4-phosphate (R01829, EC 4.1.2.13). Catalysed by fructose-bisphosphate aldolase, class II: fba.
(9) From the product of step 7: D-Erythrose 4-phosphate + D-Fructose 6-phosphate <=> Sedoheptulose 7-phosphate + D-Glyceraldehyde 3-phosphate. Reaction R08575.
(10) From the product of step 8: Sedoheptulose 1,7-bisphosphate <=> Sedoheptulose 7-phosphate. Reaction R01845.
(11) Sedoheptulose 7-phosphate + D-Glyceraldehyde 3-phosphate <=> D-Ribose 5-phosphate + D-Xylulose 5-phosphate (R01641, EC 2.2.1.1). Catalysed by transketolase: tkt.
(12) D-Ribose 5-phosphate <=> D-Ribulose 5-phosphate (R01056, EC 5.3.1.6). Catalysed by ribose 5-phosphate isomerase B: CXP39_03700.
(13) From the product of step 11: D-Xylulose 5-phosphate <=> D-Ribulose 5-phosphate. D-Ribulose 5-phosphate <=> D-Xylulose 5-phosphate (R01529, EC 5.1.3.1). Catalysed by ribulose-phosphate 3-epimerase: CXP39_01050.
(14) D-Ribulose 5-phosphate <=> D-Ribulose 1,5-bisphosphate. Reaction R01523.

[Tetrahydrofolate biosynthesis, GTP => THF (module M00126, partly present)]
(1) GTP <=> Formamidopyrimidine nucleoside triphosphate. GTP + H2O <=> Formamidopyrimidine nucleoside triphosphate (R00428, EC 3.5.4.16). Catalysed by GTP cyclohydrolase I: CXP39_02250.
(2) Formamidopyrimidine nucleoside triphosphate <=> 2,5-Diaminopyrimidine nucleoside triphosphate. Formamidopyrimidine nucleoside triphosphate + H2O <=> 2,5-Diaminopyrimidine nucleoside triphosphate + Formate (R05046, EC 3.5.4.16). Catalysed by GTP cyclohydrolase I: CXP39_02250.
(3) 2,5-Diaminopyrimidine nucleoside triphosphate <=> 2,5-Diamino-6-(5'-triphosphoryl-3',4'-trihydroxy-2'-oxopentyl)-amino-4-oxopyrimidine (R05048, EC 3.5.4.16). Catalysed by GTP cyclohydrolase I: CXP39_02250.
(4) 2,5-Diamino-6-(5'-triphosphoryl-3',4'-trihydroxy-2'-oxopentyl)-amino-4-oxopyrimidine <=> 7,8-Dihydroneopterin 3'-triphosphate. 7,8-Dihydroneopterin 3'-triphosphate + H2O <=> 2,5-Diamino-6-(5'-triphosphoryl-3',4'-trihydroxy-2'-oxopentyl)-amino-4-oxopyrimidine (R04639, EC 3.5.4.16). Catalysed by GTP cyclohydrolase I: CXP39_02250.
(5) 7,8-Dihydroneopterin 3'-triphosphate <=> Dihydroneopterin phosphate. Reaction R04638.
(6) Dihydroneopterin phosphate <=> 7,8-Dihydroneopterin. Reaction R04621.
(7) 7,8-Dihydroneopterin <=> 6-(Hydroxymethyl)-7,8-dihydropterin. Reaction R03504.
(8) 6-(Hydroxymethyl)-7,8-dihydropterin <=> 6-Hydroxymethyl-7,8-dihydropterin diphosphate. Reaction R03503.
(9) From the product of step 7: 6-(Hydroxymethyl)-7,8-dihydropterin <=> Dihydropteroate. Reaction R03066.
(10) From the product of step 8: 6-Hydroxymethyl-7,8-dihydropterin diphosphate <=> Dihydropteroate. Reaction R03067.
(11) Dihydropteroate <=> Dihydrofolate. ATP + Dihydropteroate + L-Glutamate <=> ADP + Orthophosphate + Dihydrofolate (R02237, EC 6.3.2.12, 6.3.2.17). Catalysed by dihydrofolate synthase / folylpolyglutamate synthase: CXP39_03555.
(12) Dihydrofolate <=> Tetrahydrofolate. Tetrahydrofolate + NAD+ <=> Dihydrofolate + NADH + H+ (R00936, EC 1.5.1.3). Catalysed by dihydrofolate reductase: CXP39_01570. Alternatively: Tetrahydrofolate + NADP+ <=> Dihydrofolate + NADPH + H+ (R00939, EC 1.5.1.3). Catalysed by dihydrofolate reductase: CXP39_01570.

[Guanine ribonucleotide biosynthesis, IMP => GDP,GTP (module M00050, partly present)]
(1) IMP <=> Xanthosine 5'-phosphate. IMP + NAD+ + H2O <=> Xanthosine 5'-phosphate + NADH + H+ (R01130, EC 1.1.1.205). Catalysed by IMP dehydrogenase: CXP39_01660.
(2) Xanthosine 5'-phosphate <=> GMP. ATP + Xanthosine 5'-phosphate + Ammonia <=> AMP + Diphosphate + GMP (R01230, EC 6.3.5.2). Catalysed by GMP synthase (glutamine-hydrolysing): guaA (CXP39_01655). Alternatively: ATP + Xanthosine 5'-phosphate + L-Glutamine + H2O <=> AMP + Diphosphate + GMP + L-Glutamate (R01231, EC 6.3.5.2). Catalysed by GMP synthase (glutamine-hydrolysing): guaA.
(3) GMP <=> GDP. ATP + GMP <=> ADP + GDP (R00332, EC 2.7.4.8). Catalysed by guanylate kinase: CXP39_01020.
(4) GDP <=> GTP. Reaction R00330.

[Deoxyribonucleotide biosynthesis, ADP/GDP/CDP/UDP => dATP/dGTP/dCTP/dUTP (module M00053, partly present)]
(1) ADP <=> dADP. dADP + Thioredoxin disulfide + H2O <=> Thioredoxin + ADP (R02017, EC 1.17.4.1). Catalysed by ribonucleoside-diphosphate reductase alpha chain: CXP39_00995; ribonucleoside-diphosphate reductase beta chain: nrdF (CXP39_00985).
(2) dADP <=> dATP. Reaction R01137.
(3) New starting compound: GDP <=> dGDP. dGDP + Thioredoxin disulfide + H2O <=> GDP + Thioredoxin (R02019, EC 1.17.4.1). Catalysed by ribonucleoside-diphosphate reductase alpha chain: CXP39_00995; ribonucleoside-diphosphate reductase beta chain: nrdF.
(4) dGDP <=> dGTP. Reaction R01857.
(5) New starting compound: CDP <=> dCDP. dCDP + Thioredoxin disulfide + H2O <=> Thioredoxin + CDP (R02024, EC 1.17.4.1). Catalysed by ribonucleoside-diphosphate reductase alpha chain: CXP39_00995; ribonucleoside-diphosphate reductase beta chain: nrdF.
(6) dCDP <=> dCTP. Reaction R02326.
(7) New starting compound: UDP <=> dUDP. dUDP + Thioredoxin disulfide + H2O <=> Thioredoxin + UDP (R02018, EC 1.17.4.1). Catalysed by ribonucleoside-diphosphate reductase alpha chain: CXP39_00995; ribonucleoside-diphosphate reductase beta chain: nrdF.
(8) dUDP <=> dUTP. Reaction R02331.

[Adenine ribonucleotide biosynthesis, IMP => ADP,ATP (module M00049, partly present)]
(1) IMP <=> N6-(1,2-Dicarboxyethyl)-AMP. GTP + IMP + L-Aspartate <=> GDP + Orthophosphate + N6-(1,2-Dicarboxyethyl)-AMP (R01135, EC 6.3.4.4). Catalysed by adenylosuccinate synthase: CXP39_00300.
(2) N6-(1,2-Dicarboxyethyl)-AMP <=> AMP. N6-(1,2-Dicarboxyethyl)-AMP <=> Fumarate + AMP (R01083, EC 4.3.2.2). Catalysed by adenylosuccinate lyase: CXP39_00305.
(3) AMP <=> ADP. ATP + AMP <=> 2 ADP (R00127, EC 2.7.4.3). Catalysed by adenylate kinase: CXP39_00680.
(4) ADP <=> ATP. Reaction R00331.

[Pyrimidine ribonucleotide biosynthesis, UMP => UDP/UTP,CDP/CTP (module M00052, partly present)]
(1) UMP <=> UDP. ATP + UMP <=> ADP + UDP (R00158, EC 2.7.4.22). Catalysed by uridylate kinase: pyrH (CXP39_02650).
(2) UDP <=> UTP. Reaction R00156.
(3) UTP <=> CTP. ATP + UTP + Ammonia <=> ADP + Orthophosphate + CTP (R00571, EC 6.3.4.2). Catalysed by CTP synthase: CXP39_00410. Alternatively: ATP + UTP + L-Glutamine + H2O <=> ADP + Orthophosphate + CTP + L-Glutamate (R00573, EC 6.3.4.2). Catalysed by CTP synthase: CXP39_00410.
(4) CTP <=> CDP. Reaction R00570.

[C1-unit interconversion, prokaryotes (module M00140, partly present)]
(1) Tetrahydrofolate <=> 5,10-Methylenetetrahydrofolate. 5,10-Methylenetetrahydrofolate + Glycine + H2O <=> Tetrahydrofolate + L-Serine (R00945, EC 2.1.2.1). Catalysed by glycine hydroxymethyltransferase: glyA (CXP39_03695).
(2) 5,10-Methylenetetrahydrofolate <=> 5,10-Methenyltetrahydrofolate. 5,10-Methylenetetrahydrofolate + NADP+ <=> 5,10-Methenyltetrahydrofolate + NADPH (R01220, EC 1.5.1.5). Catalysed by methylenetetrahydrofolate dehydrogenase (NADP+) / methenyltetrahydrofolate cyclohydrolase: CXP39_03345.
(3) 5,10-Methenyltetrahydrofolate <=> 10-Formyltetrahydrofolate. 5,10-Methenyltetrahydrofolate + H2O <=> 10-Formyltetrahydrofolate + H+ (R01655, EC 3.5.4.9). Catalysed by methylenetetrahydrofolate dehydrogenase (NADP+) / methenyltetrahydrofolate cyclohydrolase: CXP39_03345.
(4) 10-Formyltetrahydrofolate <=> Tetrahydrofolate. Reaction R00943.

[Coenzyme A biosynthesis, pantothenate => CoA (module M00120, partly present)]
(1) Pantothenate <=> D-4'-Phosphopantothenate. ATP + Pantothenate <=> ADP + D-4'-Phosphopantothenate (R03018, EC 2.7.1.33). Catalysed by type III pantothenate kinase: CXP39_00795.
(2) D-4'-Phosphopantothenate <=> (R)-4'-Phosphopantothenoyl-L-cysteine. Reaction R04230 or R04231.
(3) (R)-4'-Phosphopantothenoyl-L-cysteine <=> Pantetheine 4'-phosphate. Reaction R03269.
(4) Pantetheine 4'-phosphate <=> Dephospho-CoA. ATP + Pantetheine 4'-phosphate <=> Diphosphate + Dephospho-CoA (R03035, EC 2.7.7.3). Catalysed by pantetheine-phosphate adenylyltransferase: coaD (CXP39_00800).
(5) Dephospho-CoA <=> CoA. ATP + Dephospho-CoA <=> ADP + CoA (R00130, EC 2.7.1.24). Catalysed by dephospho-CoA kinase: coaE (CXP39_02120).

[Pyrimidine deoxyribonucleotide biosynthesis, UDP => dTTP (module M00938, partly present)]
(1) UDP <=> dUDP. Reaction R02018 (CXP39_00995, nrdF), as in step 7 of module M00053.
(2) dUDP <=> dUTP. Reaction R02331.
(3) dUTP <=> dUMP. Reaction R02100.
(4) dUMP <=> dTMP. dUMP + 5,10-Methylenetetrahydrofolate <=> Dihydrofolate + dTMP (R02101, EC 2.1.1.45). Catalysed by thymidylate synthase: CXP39_01885.
(5) dTMP <=> dTDP. ATP + dTMP <=> ADP + dTDP (R02094, EC 2.7.4.9). Catalysed by dTMP kinase: CXP39_03895.
(6) dTDP <=> dTTP. Reaction R02093.

[Methionine degradation (module M00035, partly present)]
(1) L-Methionine <=> S-Adenosyl-L-methionine. Orthophosphate + Diphosphate + S-Adenosyl-L-methionine <=> ATP + L-Methionine + H2O (R00177, EC 2.5.1.6). Catalysed by S-adenosylmethionine synthetase: CXP39_01185.
(2) S-Adenosyl-L-methionine <=> S-Adenosyl-L-homocysteine. S-Adenosyl-L-methionine + DNA cytosine <=> S-Adenosyl-L-homocysteine + 5-Methylcytosine in DNA (R04858, EC 2.1.1.37). Catalysed by DNA (cytosine-5)-methyltransferase 1: CXP39_01900.
(3) S-Adenosyl-L-homocysteine <=> L-Homocysteine. Reaction R00192.
(4) L-Serine + L-Homocysteine <=> L-Cystathionine. Reaction R01290.

[Further reactions]
  5'-Methylthioadenosine <=> 5-Methylthio-D-ribose. 5'-Methylthioadenosine + H2O <=> Adenine + 5-Methylthio-D-ribose (R01401, EC 3.2.2.9). Catalysed by adenosylhomocysteine nucleosidase: mtnN (CXP39_01795).
  1-(5'-Phosphoribosyl)-5-amino-4-(N-succinocarboxamide)-imidazole <=> 1-(5'-Phosphoribosyl)-5-amino-4-imidazolecarboxamide. 1-(5'-Phosphoribosyl)-5-amino-4-(N-succinocarboxamide)-imidazole <=> Fumarate + 1-(5'-Phosphoribosyl)-5-amino-4-imidazolecarboxamide (R04559, EC 4.3.2.2). Catalysed by adenylosuccinate lyase: CXP39_00305.
  alpha-D-Glucose 6-phosphate <=> beta-D-Glucose 6-phosphate (R02739, EC 5.3.1.9). Catalysed by glucose-6-phosphate isomerase: CXP39_01280.
  L-Glutamate <=> L-Glutamyl-tRNA(Glu). tRNA(Glu) + L-Glutamate + ATP <=> L-Glutamyl-tRNA(Glu) + Diphosphate + AMP (R05578, EC 6.1.1.24). Catalysed by nondiscriminating glutamyl-tRNA synthetase: CXP39_00400.
  Glycine <=> Ammonia. Glycine + Tetrahydrofolate + NAD+ <=> 5,10-Methylenetetrahydrofolate + Ammonia + CO2 + NADH + H+ (R01221, EC 1.4.1.27). Catalysed by dihydrolipoyl dehydrogenase: lpdA (CXP39_00265).
  Uridine <=> alpha-D-Ribose 1-phosphate. Uridine + Orthophosphate <=> Uracil + alpha-D-Ribose 1-phosphate (R01876, EC 2.4.2.2). Catalysed by pyrimidine-nucleoside phosphorylase: CXP39_03630.
  Guanosine <=> alpha-D-Ribose 1-phosphate. Guanosine + Orthophosphate <=> Guanine + alpha-D-Ribose 1-phosphate (R02147, EC 2.4.2.1). Catalysed by purine-nucleoside phosphorylase: CXP39_03600.
  5-Amino-6-(5'-phospho-D-ribitylamino)uracil <=> 5-Amino-6-(1-D-ribitylamino)uracil. 5-Amino-6-(5'-phospho-D-ribitylamino)uracil + H2O <=> 5-Amino-6-(1-D-ribitylamino)uracil + Orthophosphate (R07280, EC 3.1.3.104). Catalysed by 5-amino-6-(5-phospho-D-ribitylamino)uracil phosphatase: CXP39_00550, CXP39_03120, CXP39_03260.
  Riboflavin <=> FMN. ATP + Riboflavin <=> ADP + FMN (R00549, EC 2.7.1.26). Catalysed by riboflavin kinase / FMN adenylyltransferase: CXP39_01725, CXP39_02095.
  FMN <=> FAD. ATP + FMN <=> Diphosphate + FAD (R00161, EC 2.7.7.2). Catalysed by riboflavin kinase / FMN adenylyltransferase: CXP39_01725, CXP39_02095.
  Adenylyl-[sulfur-carrier protein] <=> Thiocarboxy-[sulfur-carrier protein]. [Enzyme]-S-sulfanylcysteine + Adenylyl-[sulfur-carrier protein] + Reduced acceptor <=> AMP + Thiocarboxy-[sulfur-carrier protein] + [Enzyme]-cysteine + Acceptor (R07461, EC 2.8.1.4). Catalysed by tRNA uracil 4-sulfurtransferase: CXP39_00925.
  N-Succinyl-LL-2,6-diaminoheptanedioate <=> LL-2,6-Diaminoheptanedioate. N-Succinyl-LL-2,6-diaminoheptanedioate + H2O <=> Succinate + LL-2,6-Diaminoheptanedioate (R02734, EC 3.5.1.18). Catalysed by succinyl-diaminopimelate desuccinylase: CXP39_02670.
  Nicotinate D-ribonucleotide <=> Deamino-NAD+. ATP + Nicotinate D-ribonucleotide <=> Diphosphate + Deamino-NAD+ (R03005, EC 2.7.7.18). Catalysed by nicotinate-nucleotide adenylyltransferase: nadD (CXP39_01790).
  Deamino-NAD+ <=> NAD+. ATP + Deamino-NAD+ + Ammonia <=> AMP + Diphosphate + NAD+ (R00189, EC 6.3.1.5). Catalysed by NAD+ synthase: nadE (CXP39_02400).
  Enzyme N6-(dihydrolipoyl)lysine <=> Enzyme N6-(lipoyl)lysine. Enzyme N6-(dihydrolipoyl)lysine + NAD+ <=> Enzyme N6-(lipoyl)lysine + NADH + H+ (R07618, EC 1.8.1.4). Catalysed by dihydrolipoyl dehydrogenase: lpdA.
  D-Fructose 6-phosphate <=> D-Mannose 6-phosphate. D-Mannose 6-phosphate <=> D-Fructose 6-phosphate (R00772, EC 5.3.1.8). Catalysed by mannose-6-phosphate isomerase: CXP39_01200.
  Anthraniloyl-CoA <=> 2-Methylquinolin-4-ol. Anthraniloyl-CoA + 2 Malonyl-CoA <=> 2-Methylquinolin-4-ol + 3 CO2 + 3 CoA (R12049, EC 2.3.1.-). Catalysed by acyl carrier protein: CXP39_00850.
  D-Glyceraldehyde 3-phosphate <=> 3-Phospho-D-glycerate. D-Glyceraldehyde 3-phosphate + NADP+ + H2O <=> 3-Phospho-D-glycerate + NADPH + H+ (R01058, EC 1.2.1.9). Catalysed by glyceraldehyde-3-phosphate dehydrogenase (NADP+): CXP39_01370.
  Inosine <=> Hypoxanthine. Inosine + Orthophosphate <=> Hypoxanthine + alpha-D-Ribose 1-phosphate (R01863, EC 2.4.2.1). Catalysed by purine-nucleoside phosphorylase: CXP39_03600.
  Thiamin monophosphate <=> Thiamine. Thiamin monophosphate + H2O <=> Thiamine + Orthophosphate (R02135, EC 3.1.3.100). Catalysed by ribosome biogenesis GTPase / thiamine phosphate phosphatase: rsgA (CXP39_01045).
  L-Threonine <=> 2-Oxobutanoate. L-Threonine <=> 2-Oxobutanoate + Ammonia (R00996, EC 4.3.1.19). Catalysed by threonine dehydratase: ilvA (CXP39_00195).
  S-Adenosyl-L-homocysteine <=> S-Ribosyl-L-homocysteine. S-Adenosyl-L-homocysteine + H2O <=> S-Ribosyl-L-homocysteine + Adenine (R00194, EC 3.2.2.9). Catalysed by adenosylhomocysteine nucleosidase: mtnN.
  L-Serine <=> Pyruvate. L-Serine <=> Pyruvate + Ammonia (R00220, EC 4.3.1.19). Catalysed by threonine dehydratase: ilvA.
  (S)-1-Pyrroline-5-carboxylate <=> L-Proline. L-Proline + NADP+ <=> (S)-1-Pyrroline-5-carboxylate + NADPH + H+ (R01251, EC 1.5.1.2). Catalysed by pyrroline-5-carboxylate reductase: proC (CXP39_01130).
  Dihydrolipoylprotein <=> Lipoylprotein. Dihydrolipoylprotein + NAD+ <=> Lipoylprotein + NADH + H+ (R03815, EC 1.8.1.4). Catalysed by dihydrolipoyl dehydrogenase: lpdA.
  1-Acyl-sn-glycerol 3-phosphate <=> Phosphatidate. Phosphatidate + CoA <=> 1-Acyl-sn-glycerol 3-phosphate + Acyl-CoA (R02241, EC 2.3.1.51). Catalysed by 1-acyl-sn-glycerol-3-phosphate acyltransferase: CXP39_01575.
  (S)-1-Pyrroline-5-carboxylate <=> L-Proline. L-Proline + NAD+ <=> (S)-1-Pyrroline-5-carboxylate + NADH + H+ (R01248, EC 1.5.1.2). Catalysed by pyrroline-5-carboxylate reductase: proC.
  alpha-D-Glucose 6-phosphate <=> D-Glucose 1-phosphate. D-Glucose 1-phosphate <=> alpha-D-Glucose 6-phosphate (R00959, EC 5.4.2.2). Catalysed by phosphoglucomutase: CXP39_03635.
  Phosphatidate <=> CDP-diacylglycerol. CTP + Phosphatidate <=> Diphosphate + CDP-diacylglycerol (R01799, EC 2.7.7.41). Catalysed by phosphatidate cytidylyltransferase: CXP39_01640.
  D-Glucose 1-phosphate <=> D-Glucose 6-phosphate (R08639, EC 5.4.2.2). Catalysed by phosphoglucomutase: CXP39_03635.
  D-Ribose 5-phosphate <=> 5-Phospho-alpha-D-ribose 1-diphosphate. ATP + D-Ribose 5-phosphate <=> AMP + 5-Phospho-alpha-D-ribose 1-diphosphate (R01049, EC 2.7.6.1). Catalysed by ribose-phosphate pyrophosphokinase: CXP39_00225.
  2-Oxoadipate <=> Glutaryl-CoA. 2-Oxoadipate + CoA + NAD+ <=> Glutaryl-CoA + CO2 + NADH + H+ (R01933, EC 1.2.1.-). Catalysed by dihydrolipoyl dehydrogenase: lpdA.
  Octanoic acid <=> [Lipoyl-carrier protein E2]-N6-octanoyl-L-lysine. ATP + Octanoic acid + Lipoyl-carrier protein E2 <=> [Lipoyl-carrier protein E2]-N6-octanoyl-L-lysine + AMP + Diphosphate (R12429, EC 6.3.1.20). Catalysed by lipoate---protein ligase: CXP39_00285.
  CoA <=> Acyl-carrier protein. CoA + Apo-[acyl-carrier protein] <=> Adenosine 3',5'-bisphosphate + Acyl-carrier protein (R01625, EC 2.7.8.7). Catalysed by holo-[acyl-carrier protein] synthase: CXP39_01565.
  Propanoyl-CoA <=> Propanoyl phosphate. Propanoyl-CoA + Orthophosphate <=> Propanoyl phosphate + CoA (R00921, EC 2.3.1.8). Catalysed by phosphate acetyltransferase: pta.
  Pyruvate <=> Acetyl-CoA. Pyruvate + CoA + NAD+ <=> Acetyl-CoA + CO2 + NADH + H+ (R00209, EC 1.2.1.104). Catalysed by pyruvate dehydrogenase E1 component subunit alpha: CXP39_00280; pyruvate dehydrogenase E1 component subunit beta: CXP39_00275; dihydrolipoyl dehydrogenase: lpdA; pyruvate dehydrogenase E2 component (dihydrolipoyllysine-residue acetyltransferase): CXP39_00270.
  Pyruvate <=> (S)-Lactate. (S)-Lactate + NAD+ <=> Pyruvate + NADH + H+ (R00703, EC 1.1.1.27). Catalysed by L-lactate dehydrogenase: CXP39_02005.
  Phosphoenolpyruvate <=> Pyruvate. Nucleoside triphosphate + Pyruvate <=> NDP + Phosphoenolpyruvate (R02320, EC 2.7.1.40). Catalysed by pyruvate kinase: pyk.
  2-Oxoglutarate <=> Succinyl-CoA. 2-Oxoglutarate + CoA + NAD+ <=> Succinyl-CoA + CO2 + NADH + H+ (R08549, EC 1.2.1.105). Catalysed by dihydrolipoyl dehydrogenase: lpdA.
  GTP <=> Guanosine 3'-diphosphate 5'-triphosphate. ATP + GTP <=> AMP + Guanosine 3'-diphosphate 5'-triphosphate (R00429, EC 2.7.6.5). Catalysed by GTP diphosphokinase / guanosine-3',5'-bis(diphosphate) 3'-diphosphatase: CXP39_02225.
